One subsystem of KBase model GCF_000013665.1, a genome-scale metabolic model of Saccharophagus degradans 2-40: 3 reactions and 5 genes.
The model file names no subsystems; reactions are grouped by the subsystem or pathway that their identifiers have in BiGG, VMH, KEGG or MetaCyc, so a group may be only a fragment of its pathway.

- H2O + H+ + 2-Phenylacetamide ⇌ NH3 + PACT in the cytosol. 2-phenylacetamide amidohydrolase (EC 3.5.1.4), encoded by SDE_RS09835.
- NAD + 4 H+ + (3S)-3-Hydroxyadipyl-CoA ⇌ NADH + 3-Oxoadipyl-CoA in the cytosol. (S)-3-hydroxyacyl-CoA:NAD+ oxidoreductase (EC 1.1.1.157, 1.1.1.35), encoded by fadB [SDE_RS08410].
- 2-Oxoglutarate + L-Phenylalanine ⇌ L-Glutamate + Phenylpyruvate in the cytosol. L-Phenylalanine:2-oxoglutarate aminotransferase (EC 2.6.1.1, 2.6.1.5, 2.6.1.57), encoded by SDE_RS12425 and SDE_RS06470 and SDE_RS05325.

Genes: SDE_RS09835, fadB, SDE_RS12425, SDE_RS06470, SDE_RS05325

Subsystem: Phenylalanine metabolism